Alanine and aspartate metabolism in Acinetobacter baumannii ABIsac ColiR
Subsystem of AGORA2 Acinetobacter baumannii ABIsac ColiR, a genome-scale metabolic model of Acinetobacter baumannii ABIsac ColiR, version 2.01. It holds 10 reactions and 18 genes.

- L-alanine ⇌ D-alanine in the cytosol. Alanine Racemase (EC 5.1.1.1), encoded by 1200351.3.132.peg or 1200351.3.2363.peg.
- 2 D-alanine + ATP → ADP + D-Alanyl-D-alanine + H+ + phosphate in the cytosol. D-alanine--D-alanine ligase (EC 6.3.2.4), no gene assigned.
- D-alanine + FAD + H2O → FADH2 + Ammonium + Pyruvate in the cytosol. D-Amino acid dehydrogenase (EC 1.4.99.1), encoded by BN50_RS00670 or BN50_RS10905.
- 2-methyl-3-oxopropanoate + L-alanine ⇌ (S)-3-aminoisobutyric acid + Pyruvate in the cytosol. ala-L[c]:3-oxopropanoate aminotransferase (EC 2.6.1.18), encoded by BN50_RS12295.
- N(omega)-(L-Arginino)succinate ⇌ L-arginine + Fumarate in the cytosol. Argininosuccinate Lyase (EC 4.3.2.1), encoded by 1200351.3.2659_25.peg or 1200351.3.296_26.peg.
- L-aspartate + ATP + L-citrulline → AMP + N(omega)-(L-Arginino)succinate + H+ + Diphosphate in the cytosol. Argininosuccinate Synthase (EC 6.3.4.5), encoded by 1200351.3.1119_23.peg.
- L-aspartate + ATP + L-glutamine + H2O → AMP + L-asparagine + L-glutamate + H+ + Diphosphate in the cytosol. Asparagine Synthase (Glutamine-Hydrolysing) (EC 6.3.5.4), no gene assigned.
- L-asparagine + H2O → L-aspartate + Ammonium in the cytosol. L-Asparagine Amidohydrolase / Cyanoamino Acid Metabolism / Nitrogen Metabolism Ec:3.5.1.1 Ec:3.5.1.38, encoded by 1200351.3.1482_15.peg or 1200351.3.455_16.peg.
- L-aspartate → Fumarate + Ammonium in the cytosol. L-aspartase (EC 4.3.1.1), encoded by BN50_RS09180.
- 2-Oxoglutarate + L-aspartate ⇌ L-glutamate + Oxaloacetate in the cytosol. Aspartate Transaminase (EC 2.6.1.1), encoded by 1200351.3.1434.peg or 1200351.3.1450.peg or 1200351.3.2166.peg or 1200351.3.235.peg or 1200351.3.2479.peg or 1200351.3.3513.peg or 1200351.3.3590.peg.